Organism: Rattus norvegicus
Category: Metabolic

## Description
A triglyceride (TG, triacylglycerol, TAG, or triacylglyceride) is an ester derived from glycerol and three fatty acids. Triglycerides are the main constituents of body fat in humans and other animals, as well as vegetable fat. They are also present in the blood to enable the bidirectional transference of adipose fat and blood glucose from the liver, and are a major component of human skin oils (Wikipedia). De novo biosynthesis of triglycerides is also known as the phosphatidic acid pathway, and it is mainly associated with the liver and adipose tissue. All membrane-localized enzymes are coloured dark green in the image. First, dihydroxyacetone phosphate (or glycerone phosphate) from glycolysis is used by the cytosolic enzyme glycerol-3-phosphate dehydrogenase [NAD(+)] to synthesize sn-glycerol 3-phosphate. Second, the mitochondrial outer membrane enzyme glycerol-3-phosphate acyltransferase esterifies an acyl-group to the sn-1 position of sn-glycerol 3-phosphate to form 1-acyl-sn-glycerol 3-phosphate (lysophosphatidic acid or LPA). The next three steps are localized to the endoplasmic reticulum membrane. The enzyme 1-acyl-sn-glycerol-3-phosphate acyltransferase converts LPA into phosphatidic acid (1,2-diacyl-sn-glycerol 3-phosphate) by esterifying an acyl-group to the sn-2 position of the glycerol backbone. Next, magnesium-dependent phosphatidate phosphatase catalyzes the conversion of phosphatidic acid into diacylglycerol. Last, the enzyme diacylglycerol O-acyltransferase synthesizes triacylglycerol from diacylglycerol and a fatty acyl-CoA.

## Steps
1. NADH + Dihydroxyacetone phosphate + Hydrogen Ion => NAD + Glycerol 3-phosphate; catalyst: Glycerol-3-phosphate dehydrogenase [NAD(+)], cytoplasmic (Gpd1l)
2. Linoleoyl-CoA + Glycerol 3-phosphate => Coenzyme A + LPA(18:2(9Z,12Z)/0:0); catalyst: Glycerol-3-phosphate acyltransferase 2, mitochondrial (Gpat2)
3. Transport: LPA(18:2(9Z,12Z)/0:0) [Mitochondrial Outer Membrane] => LPA(18:2(9Z,12Z)/0:0) [Endoplasmic Reticulum Membrane]
4. LPA(18:2(9Z,12Z)/0:0) + Stearidonoyl-CoA => Coenzyme A + PA(18:2(9Z,12Z)/18:4(6Z,9Z,12Z,15Z)); catalyst: 1-acylglycerol-3-phosphate O-acyltransferase 1
5. Water + PA(18:2(9Z,12Z)/18:4(6Z,9Z,12Z,15Z)) => DG(18:2(9Z,12Z)/18:4(6Z,9Z,12Z,15Z)/0:0) + Phosphate; catalyst: Lipin 2
6. Nervonoyl-CoA + DG(18:2(9Z,12Z)/18:4(6Z,9Z,12Z,15Z)/0:0) => Coenzyme A + TG(18:2(9Z,12Z)/18:4(6Z,9Z,12Z,15Z)/24:1(15Z)); catalyst: Diacylglycerol O-acyltransferase (Dgat1)

## Linked pathways
Glycolysis via Dihydroxyacetone phosphate

## Proteins
Glycerol-3-phosphate dehydrogenase [NAD(+)] (Gpd1l, D3ZAP9); Glycerol-3-phosphate acyltransferase 2, mitochondrial (Gpat2, D3ZI76); 1-acylglycerol-3-phosphate O-acyltransferase 1; Lipin 2; Diacylglycerol O-acyltransferase 1 (Dgat1, Q9ERM3)

## Metabolites
Coenzyme A; DG(18:2(9Z,12Z)/18:4(6Z,9Z,12Z,15Z)/0:0); Dihydroxyacetone phosphate; Glycerol 3-phosphate; Hydrogen Ion; LPA(18:2(9Z,12Z)/0:0); Linoleoyl-CoA; NAD; NADH; Nervonoyl-CoA; PA(18:2(9Z,12Z)/18:4(6Z,9Z,12Z,15Z)); Phosphate; Stearidonoyl-CoA; TG(18:2(9Z,12Z)/18:4(6Z,9Z,12Z,15Z)/24:1(15Z)); Water

Pathway: De Novo Triacylglycerol Biosynthesis TG(18:2(9Z,12Z)/18:4(6Z,9Z,12Z,15Z)/24:1(15Z)) (SMP0090728, PW091748)